One subsystem of . (ModelSEED/MicrobiomeNotebooks), a genome-scale metabolic model of Bacteroides thetaiotaomicron: 16 reactions and 28 genes.
The model file names no subsystems; reactions are grouped by the subsystem or pathway that their identifiers have in BiGG, VMH, KEGG or MetaCyc, so a group may be only a fragment of its pathway.

reaction | equation | compartment | EC | gene rule | PMID
ATP:oxaloacetate carboxy-lyase (transphosphorylating;phosphoenolpyruvate-forming) | ATP + Oxaloacetate → ADP + CO2 + Phosphoenolpyruvate | cytosol | 4.1.1.49 | DOAHDM_03385 | -
ATP:pyruvate 2-O-phosphotransferase | ADP + Phosphoenolpyruvate + H+ → ATP + Pyruvate | cytosol | 2.7.1.40 | DOAHDM_03670 | -
pyruvate:thiamin diphosphate acetaldehydetransferase (decarboxylating) | Pyruvate + TPP + H+ → CO2 + 2-Hydroxyethyl-ThPP | cytosol | 1.2.4.1, 2.2.1.6, 4.1.1.1 | DOAHDM_24690 or DOAHDM_24695 | -
pyruvate:ferredoxin 2-oxidoreductase (CoA-acetylating) | CoA + Pyruvate + 2 Oxidizedferredoxin → CO2 + Acetyl-CoA + H+ + 2 Reducedferredoxin | cytosol | 1.2.7.-, 1.2.7.1 | DOAHDM_03645 or DOAHDM_15490 or DOAHDM_03650 or DOAHDM_15495 or DOAHDM_03645 or DOAHDM_15505 | -
2-phospho-D-glycerate hydro-lyase (phosphoenolpyruvate-forming) | 2-Phospho-D-glycerate ⇌ H2O + Phosphoenolpyruvate | cytosol | 4.2.1.11 | DOAHDM_12645 | -
D-Glyceraldehyde-3-phosphate:NAD+ oxidoreductase(phosphorylating) | NAD + Phosphate + Glyceraldehyde3-phosphate ⇌ NADH + H+ + 1,3-Bisphospho-D-glycerate | cytosol | 1.2.1.12, 1.2.1.59 | DOAHDM_11070 | -
ATP:3-phospho-D-glycerate 1-phosphotransferase | ATP + 3-Phosphoglycerate ⇌ ADP + 1,3-Bisphospho-D-glycerate | cytosol | 2.7.2.3 | DOAHDM_22575 | -
D-glyceraldehyde-3-phosphate aldose-ketose-isomerase | Glyceraldehyde3-phosphate ⇌ Glycerone-phosphate | cytosol | 5.3.1.1 | DOAHDM_09335 | -
2-Phospho-D-glycerate 2,3-phosphomutase | 2-Phospho-D-glycerate ⇌ 3-Phosphoglycerate | cytosol | 5.4.2.1, 5.4.2.11, 5.4.2.12 | DOAHDM_19600 or DOAHDM_22510 or DOAHDM_19600 or DOAHDM_22510 or DOAHDM_06675 | -
Ethanol:NAD+ oxidoreductase | NAD + Ethanol ⇌ NADH + H+ + Acetaldehyde | cytosol | 1.1.1.1, 1.1.1.71 | DOAHDM_16535 | -
Acetaldehyde:NAD+ oxidoreductase | H2O + NAD + Acetaldehyde → NADH + Acetate + 2 H+ | cytosol | 1.2.1.3, 1.2.1.5 | DOAHDM_05425 | -
Acetate:CoA ligase (AMP-forming) | ATP + CoA + Acetate → PPi + AMP + Acetyl-CoA + H+ | cytosol | 6.2.1.1 | DOAHDM_04090 or DOAHDM_08415 | -
alpha-D-Glucose 1-phosphate 1,6-phosphomutase | D-glucose-6-phosphate → Glucose-1-phosphate | cytosol | 5.4.2.2, 5.4.2.5 | DOAHDM_21920 | -
D-glucose 1-epimerase | D-Glucose ⇌ beta-D-Glucose | cytosol | 5.1.3.3 | DOAHDM_03710 or DOAHDM_07230 or DOAHDM_07245 or DOAHDM_15625 or DOAHDM_15700 | -
ATP:alpha-D-glucose 6-phosphotransferase | ATP + ALPHA-D-GLUCOSE ⇌ ADP + H+ + 6-O-phosphonato-alpha-D-glucopyranose | cytosol | 2.7.1.1, 2.7.1.2 | DOAHDM_01810 or DOAHDM_01510 | -
phosphoglucose mutase | 6-O-phosphonato-alpha-D-glucopyranose → Glucose-1-phosphate | cytosol | 5.4.2.2 | DOAHDM_21920 | -

Genes: DOAHDM_03385, DOAHDM_03670, DOAHDM_11070, DOAHDM_05425, DOAHDM_09335, DOAHDM_22575, DOAHDM_19600, DOAHDM_22510, DOAHDM_06675, DOAHDM_16535, DOAHDM_24690, DOAHDM_24695, DOAHDM_12645, DOAHDM_04090, DOAHDM_08415, DOAHDM_21920, DOAHDM_03710, DOAHDM_07230, DOAHDM_07245, DOAHDM_15625, DOAHDM_15700, DOAHDM_03645, DOAHDM_15490, DOAHDM_03650, DOAHDM_15495, DOAHDM_15505, DOAHDM_01810, DOAHDM_01510

Subsystem: Glycolysis / Gluconeogenesis